Riboflavin metabolism in Saccharomyces cerevisiae S288C
Subsystem of The Consensus Genome-Scale Metabolic Model of Yeast (hongzhonglu/digital_cell_course), a genome-scale metabolic model of Saccharomyces cerevisiae S288C. It holds 12 reactions and 9 genes.

1. 3,4-dihydroxy-2-butanone-4-phosphate synthase, EC 4.1.99.12
   D-ribulose 5-phosphate => 2-hydroxy-3-oxobutyl phosphate + formate + H+  (cytoplasm)
   Genes: RIB3 [YDR487C]
   Evidence: PMID 12595523

2. riboflavin synthase, EC 2.5.1.78
   2-hydroxy-3-oxobutyl phosphate + 5-amino-6-(D-ribitylamino)uracil => 6,7-dimethyl-8-(1-D-ribityl)lumazine + H+ + 2 H2O + phosphate  (cytoplasm)
   Genes: RIB4 [YOL143C]
   Note: model.S(601,738) curated (PR #222)

3. riboflavin synthase, EC 2.5.1.9
   2 6,7-dimethyl-8-(1-D-ribityl)lumazine + H+ => 5-amino-6-(D-ribitylamino)uracil + riboflavin  (cytoplasm)
   Genes: RIB5 [YBR256C]
   Note: model.S(601,739) curated (PR #222)

4. riboflavin kinase, EC 2.7.1.26
   ATP + riboflavin => ADP + FMN + H+  (cytoplasm)
   Genes: FMN1 [YDR236C]

5. FMN adenylyltransferase, EC 2.7.7.2
   ATP + FMN + H+ => diphosphate + FAD  (cytoplasm)
   Genes: FAD1 [YDL045C]

6. riboflavin-5-phosphate phosphohydrolase, EC 3.1.3.2
   FMN + H2O <=> phosphate + riboflavin  (cytoplasm)
   Genes: DIA3 [YDL024C]
   Note: added after new annotation (PR #142)

7. GTP cyclohydrolase II, EC 3.5.4.25
   GTP + 3 H2O => 2,5-diamino-4-hydroxy-6-(5-phosphoribosylamino)pyrimidine + diphosphate + formate + 2 H+  (cytoplasm)
   Genes: RIB1 [YBL033C]

8. 2,5-diamino-6-ribosylamino-4(3H)-pyrimidinone 5'-phosphate reductase (NADPH), EC 1.1.1.302
   2,5-diamino-4-hydroxy-6-(5-phosphoribosylamino)pyrimidine + H+ + NADPH => 2,5-diamino-6-(5-phosphono)ribitylamino-4(3H)-pyrimidinone + NADP(+)  (cytoplasm)
   Genes: RIB7 [YBR153W]
   Evidence: PMID 9068650

9. 2,5-diamino-6-ribitylamino-4(3H)-pyrimidinone 5'-phosphate deaminase, EC 3.5.4.26, 5.4.99.28
   2,5-diamino-6-(5-phosphono)ribitylamino-4(3H)-pyrimidinone + H+ + H2O => 5-amino-6-(5-phosphoribitylamino)uracil + ammonium  (cytoplasm)
   Genes: RIB2 [YOL066C]
   Evidence: PMID 9068650
   Note: KEGG ID curated (PR #220)

10. pyrimidine phosphatase
   5-amino-6-(5-phosphoribitylamino)uracil + H2O => 5-amino-6-(D-ribitylamino)uracil + phosphate  (cytoplasm)

11. riboflavin kinase, EC 2.7.1.26
   ATP + riboflavin => ADP + FMN + H+  (mitochondrion)
   Genes: FMN1 [YDR236C]

12. FMN adenylyltransferase
   ATP + FMN + H+ => diphosphate + FAD  (mitochondrion)
   Genes: FAD1 [YDL045C]

Genes: RIB2, RIB7, RIB3, FAD1, RIB1, FMN1, RIB4, RIB5, DIA3